allFastcore_output (diCenzo-GC/Tn-Core): Reactions with no subsystem (part 2 of 2)
Organism: an organism or community that the file does not name
136 reactions and 284 genes.

68. Citrate oxaloacetate-lyase ((pro-3S)-CH2COO- -->acetate), EC 4.1.3.6
   Citrate <-> Acetate + Oxaloacetate  (cytosol)
   Genes: smc03793
   Note: PROTEIN_ASSOCIATION:citE;KEGG_RID:R00362;PROTEIN_CLASS:4.1.3.6

69. Nod factor backbone deacetylase
   H2O + tetra-GlcNac <-> H+ + Acetate + deacetylated tetra-GlcNac  (cytosol)
   Genes: sma0868
   Note: PROTEIN_ASSOCIATION:NodB

70. Nod factor acetyltransferase
   Acetyl-CoA + deacetylated tetra-GlcNac <-> H+ + CoA + Acetylated, deacetylated tetra-GlcNac  (cytosol)
   Genes: sma0772
   Note: PROTEIN_ASSOCIATION:NodL

71. 2-Acetolactate methylmutase, EC 5.4.99.3
   ALCTT <-> 2-Oxo-3-hydroxyisovalerate  (cytosol)
   Genes: smc04346
   Note: PROTEIN_ASSOCIATION:ilvC;KEGG_RID:R05071;PROTEIN_CLASS:5.4.99.3

72. 2-octaprenyl-6-methoxyphenol hydroxylase
   O2 + 2-Octaprenyl-6-methoxyphenol -> H2O + 2-Octaprenyl-6-methoxy-1,4-benzoquinone  (cytosol)
   Genes: smc03804 or smc00316
   Note: PROTEIN_ASSOCIATION:(smc03804 or smc00316)

73. Dihydrolipoamide:NAD+ oxidoreductase, EC 1.8.1.4
   NAD + Dihydrolipoamide <-> H+ + NADH + Lipoamide  (cytosol)
   Genes: smc02487 or smc03204 or smc01035
   Note: PROTEIN_ASSOCIATION:(lpdA2 or lpdA3 or lpdA1);KEGG_RID:R07618;PROTEIN_CLASS:1.8.1.4

74. Sulfate adenyltransferase
   ATP + H2O + GTP + Sulfate <-> PPi + Phosphate + GDP + APS  (cytosol)
   Genes: (smc00091 or sma0855 or smb21223) and (smb21224 or smc00090 or sma0857)
   Note: PROTEIN_ASSOCIATION:((cysD or nodP1 or nodP2) and (nodQ2 or cysN or nodQ1));PROTEIN_CLASS:2.7.7.4

75. APSPTi, EC 1.8.4.10
   trdrd + APS -> trdox + Sulfite + AMP  (cytosol)
   Genes: smc00092 and smc00092
   Note: PROTEIN_ASSOCIATION:(cysH and cysH);KEGG_RID:R07176;PROTEIN_CLASS:1.8.4.10

76. citrate hydro-lyase, EC 4.2.1.3
   Citrate <-> Isocitrate  (cytosol)
   Genes: smc03846
   Note: PROTEIN_ASSOCIATION:acnA;KEGG_RID:R01324;PROTEIN_CLASS:4.2.1.3

77. nitric oxide, NADPH2:oxygen oxidoreductase, EC 1.14.12.17
   NADPH + 2 O2 + 2 NO <-> H+ + NADP + 2 Nitrate  (cytosol)
   Genes: sma1191
   Note: PROTEIN_ASSOCIATION:fhp;KEGG_RID:R05725;PROTEIN_CLASS:1.14.12.17

78. nitric oxide, NAD(P)H2:oxygen oxidoreductase, EC 1.14.12.17
   NADH + 2 O2 + 2 NO <-> H+ + NAD + 2 Nitrate  (cytosol)
   Genes: sma1191
   Note: PROTEIN_ASSOCIATION:fhp;KEGG_RID:R05724;PROTEIN_CLASS:1.14.12.17

79. xylose isomerase, EC 5.3.1.5
   D-Glucose <-> D-Fructose  (cytosol)
   Genes: smc03163
   Note: PROTEIN_ASSOCIATION:xylA;KEGG_RID:R00878;PROTEIN_CLASS:5.3.1.5

80. Cystathionine L-homocysteine-lyase (deaminating), EC 4.4.1.8
   H2O + Cystathionine -> Homocysteine + Pyruvate + NH3  (cytosol)
   Genes: smc02117
   Note: PROTEIN_ASSOCIATION:metC;KEGG_RID:R01285;PROTEIN_CLASS:4.4.1.8

81. NADH dehydrogenase (menaquinone-8 & 0 protons), EC 1.6.5.3
   H+ + NADH + Menaquinone 8 -> NAD + Menaquinol 8  (cytosol)
   Genes: smc04452 or smb20861
   Note: PROTEIN_ASSOCIATION:(ndh or smb20861);PROTEIN_CLASS:1.6.5.3

82. MECDPDH
   H+ + NADH + 2-C-methyl-D-erythritol2-4-cyclodiphosphate -> H2O + NAD + 1-Hydroxy-2-methyl-2-butenyl 4-diphosphate  (cytosol)
   Genes: smc03888
   Note: PROTEIN_ASSOCIATION:ispG

83. guanylate kinase (GMP:dATP)
   GMP + dATP <-> GDP + dADP  (cytosol)
   Genes: smc00577 or smb21170
   Note: PROTEIN_ASSOCIATION:(gmk or smb21170);PROTEIN_CLASS:2.7.4.8

84. Glycolate oxidase
   Glycolate + Ubiquinone-8 <-> Glyoxalate + Ubiquinol-8  (cytosol)
   Genes: smc00926 and smc00832 and smc00833
   Note: PROTEIN_ASSOCIATION:(glcF and glcD and glcE)

85. 4-amino-5-hydroxymethyl-2-methylpyrimidine synthetase
   H2O + AIR <-> 2 H+ + Phosphate + 0.5 O2 + Toxopyrimidine + Glycolaldehyde  (cytosol)
   Genes: smb20615
   Note: PROTEIN_ASSOCIATION:thiC

86. adenylate kinase (Inorganic triphosphate)
   H+ + AMP + Triphosphate <-> ADP + PPi  (cytosol)
   Genes: smc01288
   Note: PROTEIN_ASSOCIATION:adk;PROTEIN_CLASS:2.7.4.3

87. 1L-myo-Inositol-1-phosphate lyase (isomerizing)
   Inositol 1-phosphate <-> D-glucose-6-phosphate  (cytosol)
   Genes: smb20249
   Note: PROTEIN_ASSOCIATION:smb20249;PROTEIN_CLASS:5.5.1.4

88. O-Succinyl-L-homoserine succinate-lyase (adding cysteine), EC 2.5.1.48
   Succinate + Cystathionine <-> L-Cysteine + O-Succinyl-L-homoserine  (cytosol)
   Genes: smc02595 or smc01976 or smc01666
   Note: PROTEIN_ASSOCIATION:(metB or smc01976 or mdeA);KEGG_RID:R02508;PROTEIN_CLASS:2.5.1.48

89. thiazole phosphate synthesis
   ATP + L-Cysteine + 1-deoxy-D-xylulose5-phosphate + L-Tyrosine -> CO2 + H2O + PPi + L-Alanine + 4-Hydroxy-benzylalcohol + AMP + 4-Methyl-5--2-phosphoethyl-thiazole  (cytosol)
   Genes: smb23463 and smb20617
   Note: PROTEIN_ASSOCIATION:(ThiS and ThiG)

90. 3-Hydroxy-2-methylpropanoate:NAD+ oxidoreductase, EC 1.1.1.31
   NAD + 3-Hydroxyisobutyrate <-> H+ + NADH + 3-Oxo-2-methylpropanoate  (cytosol)
   Genes: (smb20710 or smb20751) or (smc01638 or smc02227)
   Note: PROTEIN_ASSOCIATION:((smb20710 or smb20751) or (smc01638 or fadB));KEGG_RID:R02047;PROTEIN_CLASS:1.1.1.35

91. 2-Methyl-3-oxopropanoate:NAD+ oxidoreductase (CoA-propanoylating), EC 1.2.1.27
   CoA + NAD + 3-Oxo-2-methylpropanoate <-> CO2 + NADH + Propionyl-CoA  (cytosol)
   Genes: smc00781
   Note: PROTEIN_ASSOCIATION:iolA;KEGG_RID:R00935;PROTEIN_CLASS:1.2.1.27

92. Hydrogenobyrinate  <=> Hydrogenobyrinate a,c diamide
   2 ATP + H2O + 2 L-Glutamine + Hydrogenobyrinate <-> 2 ADP + PPi + 2 L-Glutamate + Hydrogenobyrinate diamide  (cytosol)
   Genes: smc04282
   Note: PROTEIN_ASSOCIATION:cobB

93. Glycolate oxidase
   Menaquinone 8 + Glycolate -> Menaquinol 8 + Glyoxalate  (cytosol)
   Genes: smc00926 and smc00832 and smc00833
   Note: PROTEIN_ASSOCIATION:(glcF and glcD and glcE)

94. Ferrocytochrome-c:oxygen oxidoreductase, EC 1.7.2.1, 1.9.3.1
   4 H+ + O2 + 4 Cytochrome c2+ <-> 2 H2O + 4 Cytochrome c3+  (cytosol)
   Genes: (sma0769 or sma1213 or sma0617) or smc01983 or (smc00009 or smb20174 or smb21368) or smc01985 or (smc00010 or smb21370) or (sma0766 or sma0615 or sma1216) or (sma0616 or sma1214 or sma0767) or (sma0765 or sma1220 or sma0612) or (smb21370 or smc00013) or smc01982 or smc03941 or smc01984
   Note: PROTEIN_ASSOCIATION:((fixP2 or fixP1 or fixP3) or coxN or (ctaC or smb20174 or smb21368) or coxP or (ctaD or smb21370) or (fixO2 or fixO3 or fixO1) or (fixQ3 or fixQ1 or fixQ2) or (fixN2 or fixN1 or fixN3) or (smb21370 or ctaE) or coxM or smc03941 or coxO);KEGG_RID:R00081;PROTEIN_CLASS:1.9.3.1

95. dihydroorotic acid (menaquinone-8), EC 1.3.3.1
   Menaquinone 8 + S-Dihydroorotate -> Menaquinol 8 + Orotate  (cytosol)
   Genes: smc02245
   Note: PROTEIN_ASSOCIATION:pyrD;PROTEIN_CLASS:1.3.3.1

96. trans-hexaprenyltranstransferase, EC 2.5.1.-, 2.5.1.30
   Isopentenyldiphosphate + all-trans-Hexaprenyl diphosphate -> PPi + all-trans-Heptaprenyl diphosphate  (cytosol)
   Genes: unknown gene
   Note: PROTEIN_ASSOCIATION:Unknown;KEGG_RID:R05612;PROTEIN_CLASS:2.5.1.30

97. rxn12008, EC 2.5.1.-
   Isopentenyldiphosphate + all-trans-Heptaprenyl diphosphate -> PPi + Farnesylfarnesylgeraniol  (cytosol)
   Genes: unknown gene
   Note: PROTEIN_ASSOCIATION:Unknown;KEGG_RID:R05611

98. Spermidine synthase
   S-Adenosyl-L-methionine + Putrescine -> CO2 + Spermidine + 5-Methylthioadenosine  (cytosol)
   Genes: unknown gene
   Note: PROTEIN_ASSOCIATION:Unknown

99. LPS heptose kinase I (LPS core synthesis)
   ATP + heptosyl-heptosyl-kdo2-lipidA -> ADP + phospho-heptosyl-heptosyl-kdo2-lipidA  (cytosol)
   Genes: unknown gene
   Note: PROTEIN_ASSOCIATION:Unknown;PROTEIN_CLASS:2.7.-.-

100. heptosyltransferase III (LPS core synthesis)
   ADP-L-glycero-D-manno-heptose + phospho-heptosyl-heptosyl-kdo2-lipidA -> ADP + heptosyl-phospho-heptosyl-heptosyl-kdo2-lipidA  (cytosol)
   Genes: unknown gene
   Note: PROTEIN_ASSOCIATION:Unknown;PROTEIN_CLASS:2.4.1.-

101. LPS heptose kinase II (LPS core synthesis)
   ATP + heptosyl-phospho-heptosyl-heptosyl-kdo2-lipidA -> ADP + phospho-heptosyl-phospho-heptosyl-heptosyl-kdo2-lipidA  (cytosol)
   Genes: unknown gene
   Note: PROTEIN_ASSOCIATION:Unknown

102. 3-deoxy-D-manno-octulosonic acid transferase III (LPS core biosynthesis)
   CMP-KDO + phospho-heptosyl-phospho-heptosyl-heptosyl-kdo2-lipidA -> CMP + kdo-phospho-heptosyl-phospho-heptosyl-heptosyl-kdo2-lipidA  (cytosol)
   Genes: unknown gene
   Note: PROTEIN_ASSOCIATION:Unknown

103. rhamnosyltransferase I (LPS core biosynthesis)
   dTDP-rhamnose + kdo-phospho-heptosyl-phospho-heptosyl-heptosyl-kdo2-lipidA -> dTDP + inner core oligosaccharide lipid A  (cytosol)
   Genes: unknown gene
   Note: PROTEIN_ASSOCIATION:Unknown

104. glucosyltransferase I (LPS core synthesis)
   UDP-glucose + inner core oligosaccharide lipid A -> UDP + glucosyl-inner core oligosaccharide lipid A  (cytosol)
   Genes: smc01222 or smc01221 or smc01220
   Note: PROTEIN_ASSOCIATION:(LpsC or LpsD or LpsE);PROTEIN_CLASS:2.4.1.-

105. galactosyltransferase I (LPS core synthesis)
   UDP-glucose + glucosyl-inner core oligosaccharide lipid A -> UDP + galactosyl-glucosyl-inner core oligosaccharide lipid A  (cytosol)
   Genes: unknown gene
   Note: PROTEIN_ASSOCIATION:Unknown;PROTEIN_CLASS:2.4.1.-

106. glucosyltransferase II (LPS core synthesis)
   UDP-glucose + galactosyl-glucosyl-inner core oligosaccharide lipid A -> UDP + glucosyl-galactosyl-glucosyl-inner core oligosaccharide lipid A  (cytosol)
   Genes: smc01222 or smc01221 or smc01220
   Note: PROTEIN_ASSOCIATION:(LpsC or LpsD or LpsE);PROTEIN_CLASS:2.4.1.-

107. glucosyltransferase III (LPS core synthesis)
   UDP-glucose + glucosyl-galactosyl-glucosyl-inner core oligosaccharide lipid A -> UDP + glucosyl-glucosyl-galactosyl-glucosyl-inner core oligosaccharide lipid A  (cytosol)
   Genes: smc01222 or smc01221 or smc01220
   Note: PROTEIN_ASSOCIATION:(LpsC or LpsD or LpsE);PROTEIN_CLASS:2.4.1.-

108. heptosyltransferase IV (LPS core synthesis)
   glucosyl-glucosyl-galactosyl-glucosyl-inner core oligosaccharide lipid A + ADP-L-glycero-D-manno-heptose -> ADP + core oligosaccharide lipid A  (cytosol)
   Genes: unknown gene
   Note: PROTEIN_ASSOCIATION:Unknown;PROTEIN_CLASS:2.4.1.56

109. Stachydrine N-demethylation
   H+ + NADH + O2 + Stachydrine <-> H2O + NAD + Formaldehyde + N-methyl-L-proline  (cytosol)
   Genes: sma0751 and sma0752 and sma0753
   Note: PROTEIN_ASSOCIATION:(sma0751 and sma0752 and sma0753);PROTEIN_CLASS:1.14.13.-

110. N-methyl-L-proline N-demethylation
   H2O + O2 + N-methyl-L-proline <-> Formaldehyde + H2O2 + L-Proline  (cytosol)
   Genes: smb21570
   Note: PROTEIN_ASSOCIATION:stcD2;PROTEIN_CLASS:1.5.3.-

111. N-acetylglucosaminyltransferase, disaccharide
   2 UDP-N-acetylglucosamine <-> 2 UDP + di-GlcNac  (cytosol)
   Genes: sma0866
   Note: PROTEIN_ASSOCIATION:NodC

112. N-acetylglucosaminyltransferase, trisaccharide
   UDP-N-acetylglucosamine + di-GlcNac <-> UDP + tri-GlcNac  (cytosol)
   Genes: sma0866
   Note: PROTEIN_ASSOCIATION:NodC

113. N-acetylglucosaminyltransferase, tetrasaccharide
   UDP-N-acetylglucosamine + tri-GlcNac <-> UDP + tetra-GlcNac  (cytosol)
   Genes: sma0866
   Note: PROTEIN_ASSOCIATION:NodC

114. uricase, EC 1.7.3.3
   H2O + O2 + Urate -> CO2 + H2O2 + Allantoin  (cytosol)
   Genes: smc04388 or smc01534
   Note: PROTEIN_ASSOCIATION:(smc04388 or smc01534);KEGG_RID:R04187;PROTEIN_CLASS:1.7.3.3

115. Allantoin amidohydrolase, EC 3.5.2.5
   H2O + Allantoin <-> H+ + Allantoate  (cytosol)
   Genes: sma0552
   Note: PROTEIN_ASSOCIATION:sma0552;KEGG_RID:R02424;PROTEIN_CLASS:3.5.2.5

116. DNA synthesis
   100 ATP + 100 H2O + 18.95 TTP + 18.95 dATP + 31.05 dCTP + 31.05 dGTP -> 100 H+ + 100 ADP + 100 PPi + 100 Phosphate + DNA  (cytosol)
   Genes: smc01231 and smc02782 and smc01567 and unknown genes and smc02802 and (smc03788 or sma0892 or smc01375) and (smc00024 or smc01910) and smc01233 and smc02069 and unknown gene and (smc03959 or smb20912) and smc02070 and smc01018 and smc01364 and (smc00617 or smc01167) and smc02905 and smc01461 and smc00415 and smc02496 and unknown gene and smc01878 and smc01761
   Note: PROTEIN_ASSOCIATION:(gyrA and gyrB and dnaG and Unknown and Unknown and holA and (dnaE2 or dnaE3 or dnaE) and (smc or smc01910) and ssb and smc02069 and Unknown and (smc03959 or smb20912) and smc02070 and parE and topA and (smc00617 or dnaA) and dnaX and uvrD1 and dnaN and priA and Unknown and ligA and parC)

117. RNA transcription
   121.91 ATP + 100 H2O + 28.09 CTP + 28.09 GTP + 21.91 UTP -> 100 H+ + 100 ADP + 100 PPi + 100 Phosphate + RNA  (cytosol)
   Genes: smc02700 and smc01563 and smc01720 and unknown gene and smc01285 and unknown gene and smc03861 and smc00659 and smc01316 and unknown gene and smc02652 and smc01317 and smc02912
   Note: PROTEIN_ASSOCIATION:(smc02700 and sigA and rnpA and Unknown and rpoA and Unknown and trmD and mnmA and rpoC and Unknown and rncS and rpoB and nusA)

118. protein synthesis reaction
   4.2 ATP + 19930 GTP + 582 L-Glutamyl-tRNA-Glu + 1197 L-Alanyl-tRNA + 730 L-Arginyl-tRNA + 263 Asn-tRNA(Asn) + 529 L-Aspartyl-tRNA(Asp) + 93 L-Cysteinyl-tRNA(Cys) + 289 Gln-tRNA(Gln) + 843 Glycyl-tRNA(Gly) + 210 L-Histidyl-tRNA(His) + 546 L-Isoleucyl-tRNA(Ile) + 1015 L-Leucyl-tRNA + 319 L-Lysyl-tRNA + 213 L-Methionyl-tRNA + 393 L-Phenylalanyl-tRNA(Phe) + 501 L-Prolyl-tRNA(Pro) + 578 L-Seryl-tRNA(Ser) + 513 L-Threonyl-tRNA(Thr) + 138 L-Tryptophanyl-tRNA(Trp) + 228 L-Tyrosyl-tRNA(Tyr) + 755 L-Valyl-tRNA(Val) + 30 N-Formylmethionyl-tRNA -> 4.2 ADP + 9964 H2O + 19934.2 Phosphate + 19930 GDP + 582 tRNA-Glu + 501 tRNA(Pro) + 1197 tRNA(Ala) + 730 tRNA(Arg) + 263 tRNA(Asn) + 529 tRNA(Asp) + 93 tRNA(Cys) + 289 tRNA(Gln) + 843 tRNA(Gly) + 210 tRNA(His) + 546 tRNA(Ile) + 1015 tRNA(Leu) + 319 tRNA(Lys) + 243 tRNA(Met) + 393 tRNA(Phe) + 578 tRNA(Ser) + 513 tRNA(Thr) + 138 tRNA(Trp) + 228 tRNA(Tyr) + 755 tRNA(Val) + Protein  (cytosol)
   Genes: smc00323 and smc00335 and smc00363 and smc00364 and smc01152 and smc04434 and smc00565 and smc00567 and smc00568 and smc01803 and smc01804 and smc01369 and smc01321 and smc01320 and smc01319 and smc01318 and smc01314 and smc01313 and smc01310 and smc01309 and smc01308 and smc01307 and smc01306 and smc01305 and smc01304 and smc01303 and smc01302 and smc01301 and smc01300 and smc01299 and smc01298 and smc01297 and smc01296 and smc01295 and smc01294 and smc01293 and smc01292 and smc01291 and smc01290 and smc01287 and smc01286 and smc01283 and smc02101 and smc00485 and smc04320 and smc02692 and smc00704 and smc03990 and smc04003 and smc03934 and smc03770 and smc03772 and smc03859 and smc03863 and smc03881 and (smc02676 or smc02675 or smc03222) and (smc02668 or smc02462 or smc03220) and (smc02669 or smc02535 or smc03221)
   Note: PROTEIN_ASSOCIATION:(rpsO and rpsA and rpmI and rplT and rpsT and rpmH and rplI and rpsR and rpsF and rpsI and rplM and rpmG and rplK and rplA and rplJ and rplL and rpsL and rpsG and rpsJ and rplC and rplD and rplW and rplB and rpsS and rplV and rpsC and rplP and rpmC and rpsQ and rplN and rplX and rplE and rpsN and rpsH and rplF and rplR and rpsE and rpmD and rplO and rpsM and rpsK and rplQ and rpsB and rpsD and rpsU and rplY and rpmB and rpmE and rpmJ and rpsU and rplU and rpmA and rpsP and rplS and rpmF)

119. Glucosyltransferase
   UDP-glucose + alpha-D-Galactosyl-diphosphoundecaprenol <-> UDP + EPSI intermediate - 1 galactose 1 glucose  (cytosol)
   Genes: smb20957
   Note: PROTEIN_ASSOCIATION:exoA

120. Glucosyltransferase
   UDP-glucose + EPSI intermediate - 1 galactose 1 glucose <-> UDP + EPSI intermediate - 1 galactose 2 glucose  (cytosol)
   Genes: smb20956
   Note: PROTEIN_ASSOCIATION:exoL

121. Acetyltransferase
   Acetyl-CoA + EPSI intermediate - 1 galactose 2 glucose <-> CoA + EPSI intermediate - 1 galactose 2 glucose 1 acetyl  (cytosol)
   Genes: smb20943
   Note: PROTEIN_ASSOCIATION:exoZ

122. Glucosyltransferase
   UDP-glucose + EPSI intermediate - 1 galactose 2 glucose 1 acetyl <-> UDP + EPSI intermediate - 1 galactose 3 glucose 1 acetyl  (cytosol)
   Genes: smb20958
   Note: PROTEIN_ASSOCIATION:exoM

123. Glucosyltransferase
   UDP-glucose + EPSI intermediate - 1 galactose 3 glucose 1 acetyl <-> UDP + EPSI intermediate - 1 galactose 4 glucose 1 acetyl  (cytosol)
   Genes: smb20959
   Note: PROTEIN_ASSOCIATION:exoO

124. Glucosyltransferase
   UDP-glucose + EPSI intermediate - 1 galactose 4 glucose 1 acetyl <-> UDP + EPSI intermediate - 1 galactose 5 glucose 1 acetyl  (cytosol)
   Genes: smb20948
   Note: PROTEIN_ASSOCIATION:exoU

125. Glucosyltransferase
   UDP-glucose + EPSI intermediate - 1 galactose 5 glucose 1 acetyl <-> UDP + EPSI intermediate - 1 galactose 6 glucose 1 acetyl  (cytosol)
   Genes: smb21690
   Note: PROTEIN_ASSOCIATION:exoW

126. Succinyltransferase
   Succinyl-CoA + EPSI intermediate - 1 galactose 6 glucose 1 acetyl <-> UDP + EPSI intermediate - 1 galactose 6 glucose 1 acetyl 1 succinyl  (cytosol)
   Genes: smb20954
   Note: PROTEIN_ASSOCIATION:exoH

127. Glucosyltransferase
   UDP-glucose + EPSI intermediate - 1 galactose 6 glucose 1 acetyl 1 succinyl <-> UDP + EPSI intermediate - 1 galactose 7 glucose 1 acetyl 1 succinyl  (cytosol)
   Genes: unknown gene
   Note: PROTEIN_ASSOCIATION:Unknown

128. Pyruvyltransferase
   H2O + Phosphoenolpyruvate + EPSI intermediate - 1 galactose 7 glucose 1 acetyl 1 succinyl <-> H+ + Phosphate + EPSI intermediate - 1 galactose 7 glucose 1 acetyl 1 succinyl 1 pyruvate  (cytosol)
   Genes: smb20949
   Note: PROTEIN_ASSOCIATION:exoV

129. Threonine phosphate synthase
   L-Threonine + ATP <-> ADP + L-Threonine phosphate  (cytosol)
   Genes: unknown gene
   Note: PROTEIN_ASSOCIATION:Unknown;KEGG_RID:R06531;PROTEIN_CLASS:2.7.1.177

130. 5,6-dimethylbenzimidazole synthase
   O2 + FMNH2 <-> H2O + D-Erythrose4-phosphate + Dimethylbenzimidazole  (cytosol)
   Genes: smc00166
   Note: PROTEIN_ASSOCIATION:bluB;KEGG_RID:R09083;PROTEIN_CLASS:1.13.11.79

131. Acetyl-CoA:carbon-dioxide ligase (ADP-forming), EC 6.4.1.2
   Acetyl-CoA + Carboxybiotin-carboxyl-carrier protein -> Holo-[carboxylase] + Malonyl-CoA  (cytosol)
   Genes: smc02764 and smc00690
   Note: PROTEIN_ASSOCIATION:(accD and accA);KEGG_RID:R04386;PROTEIN_CLASS:6.4.1.2

132. b-ketoacyl synthetase (n-C14:0)
   17 H+ + Acetyl-CoA + 12 NADPH + 6 Malonyl-CoA -> 7 CoA + 6 CO2 + 5 H2O + 12 NADP + Myristic acid  (cytosol)
   Genes: smc00327 or smc00574 or smc01785 or smc04273
   Note: PROTEIN_ASSOCIATION:(FabB or FabF or FabH or Smc04273);PROTEIN_CLASS:2.3.1.41

133. b-ketoacyl synthetase (n-C18:1)
   22 H+ + Acetyl-CoA + 15 NADPH + 8 Malonyl-CoA -> 9 CoA + 8 CO2 + octadecenoate + 7 H2O + 15 NADP  (cytosol)
   Genes: smc00327 or smc00574 or smc01785 or smc04273
   Note: PROTEIN_ASSOCIATION:(FabB or FabF or FabH or Smc04273);PROTEIN_CLASS:2.3.1.41

134. biotin-carboxyl-carrier-protein:carbon-dioxide ligase (ADP-forming), EC 6.3.4.14
   ATP + H2CO3 + Holo-[carboxylase] <-> H+ + ADP + Phosphate + Carboxybiotin-carboxyl-carrier protein  (cytosol)
   Genes: smc01345 and smc01344
   Note: PROTEIN_ASSOCIATION:(accC and accB);KEGG_RID:R04385;PROTEIN_CLASS:6.3.4.14

135. (S)-2-methylbutanoyl-CoA:acceptor 2,3-oxidoreductase, EC 1.3.99.12
   FADH2 + Tiglyl-CoA -> FAD + 2-Methylbutyryl-CoA  (cytosol)
   Genes: smb20753
   Note: PROTEIN_ASSOCIATION:smb20753;PROTEIN_CLASS:1.3.99.12

136. (S)-2-methylbutanoyl-CoA:oxygen 2,3-oxidoreductase, EC 1.3.99.2
   O2 + 2 2-Methylbutyryl-CoA -> 2 H2O + 2 Tiglyl-CoA  (cytosol)
   Genes: sma1400 or smc01639 or sma2091
   Note: PROTEIN_ASSOCIATION:(sma1400 or smc01639 or sma2091);PROTEIN_CLASS:1.3.99.2